One subsystem of M_xanthus_model_V3 (BondonMickael/M_xanthus-E_coli-Predation), a genome-scale metabolic model of an organism or community that the file does not name: 3 reactions and 5 genes.
The model file names no subsystems; reactions are grouped by the subsystem or pathway that their identifiers have in BiGG, VMH, KEGG or MetaCyc, so a group may be only a fragment of its pathway.

reaction | equation | compartment | EC | gene rule | PMID
aminopeptidase | gly-asp-L + H2O <-> L-Aspartate + Glycine | cytosol | 3.4.13.18 | (MXAN_6714 and MXAN_7084) or MXAN_4963 or MXAN_6822 or MXAN_1160 or MXAN_1160 | -
Gly-Phe aminopeptidase | Gly-Phe + H2O <-> Glycine + L-Phenylalanine | cytosol | 3.4.11.2 | (MXAN_6714 and MXAN_7084) or MXAN_4963 or MXAN_6822 or MXAN_1160 or MXAN_1160 | -
methionyl aminopeptidase [c] | gly-glu-L + H2O <-> L-Glutamate + Glycine | cytosol | - | (MXAN_6714 and MXAN_7084) or MXAN_4963 or MXAN_6822 or MXAN_1160 or MXAN_1160 | -

Subsystem: Amino Acid Metabolism